iAK692_autotrophy.xml (MEWorkbench/biocomponents): HCO3- entry
Organism: an organism or community that the file does not name
2 reactions.

1. Bicarbonate transport via diffusion (extracellular to periplasm) (HCO3tex)
   HCO3 [extra_organism] <-> HCO3- [cytosol]

Boundary reactions, extra_organism2, leaves the system: HCO3.